One subsystem of 36839.0 (lanl/friendlyNets), a genome-scale metabolic model of Clostridium felsineum: 9 reactions and 8 genes.
The model file names no subsystems; reactions are grouped by the subsystem or pathway that their identifiers have in BiGG, VMH, KEGG or MetaCyc, so a group may be only a fragment of its pathway.

reaction | equation | compartment | EC | gene rule | PMID
ATP:4-amino-5-hydroxymethyl-2-methylpyrimidine 5-phosphotransferase | Toxopyrimidine + ATP → 4-Amino-5-phosphomethyl-2-methylpyrimidine + ADP + H+ | cytosol | 2.7.1.49 | WP_207651295.1 | -
ATP:4-amino-2-methyl-5-phosphomethylpyrimidine phosphotransferase | ATP + H+ + 4-Amino-5-phosphomethyl-2-methylpyrimidine → ADP + 4-Amino-2-methyl-5-diphosphomethylpyrimidine | cytosol | 2.7.4.7 | WP_207651295.1 | -
2-methyl-4-amino-5-hydroxymethylpyrimidine-diphosphate:4-methyl-5-(2-phosphoethyl)-thiazole 2-methyl-4-aminopyridine-5-methenyltransferase | 4-Methyl-5--2-phosphoethyl-thiazole + 4-Amino-2-methyl-5-diphosphomethylpyrimidine → Thiamine phosphate + PPi | cytosol | 2.5.1.3 | WP_077834316.1 | -
thiamine-phosphate diphosphorylase | 2 H+ + 4-Amino-2-methyl-5-diphosphomethylpyrimidine + 2-(2-Carboxy-4-methylthiazol-5-yl)ethyl phosphate → CO2 + PPi + Thiamine phosphate | cytosol | 2.5.1.3 | WP_077834316.1 | -
thiC (gene name) | S-Adenosyl-L-methionine + AIR ⇌ CO + Formate + L-Methionine + H+ + 4-Amino-5-phosphomethyl-2-methylpyrimidine + 5'-Deoxyadenosine | cytosol | 4.1.99.17 | WP_077832172.1 | -
ATP:thiamine diphosphotransferase | Thiamin + ATP → AMP + TPP + H+ | cytosol | 2.7.6.2 | WP_077851593.1 | -
1-Deoxy-D-xylulose-5-phosphate pyruvate-lyase (carboxylating) | Pyruvate + H+ + Glyceraldehyde3-phosphate → CO2 + 1-deoxy-D-xylulose5-phosphate | cytosol | 2.2.1.7 | WP_077851304.1 or WP_077852959.1 | -
ATP:4-methyl-5-(2-hydroxyethyl)-thiazole 2-phosphotransferase | 4-Methyl-5--2-hydroxyethyl-thiazole + ATP → ADP + H+ + 4-Methyl-5--2-phosphoethyl-thiazole | cytosol | 2.7.1.50 | WP_077852001.1 | -
2-(2-carboxy-4-methylthiazol-5-yl)ethyl phosphate isomerase | (2R,5Z)-4-methyl-5-[2-(phosphonatooxy)ethylidene]-2,5-dihydro-1,3-thiazole-2-carboxylate → 2-(2-Carboxy-4-methylthiazol-5-yl)ethyl phosphate | cytosol | 5.3.99.10 | WP_077850970.1 | -

Subsystem: Thiamine metabolism